Mergem of draft translated to metanetx (mergem v1.1.0) (natJimenez/eukaryo_methods): N10-formyl-tetrahydrofolate biosynthesis
Organism: an organism or community that the file does not name
8 reactions and 14 genes.
The model file names no subsystems; reactions are grouped by the subsystem or pathway that their identifiers have in BiGG, VMH, KEGG or MetaCyc, so a group may be only a fragment of its pathway.

1. 5-formyltetrahydrofolate cyclo-ligase
   a (6S)-5-formyltetrahydrofolate + ATP -> a 5,10-methenyltetrahydrofolate + ADP + phosphate  (cytosol)
   Genes: gp_EGV__NINE____FOUR____FIVE____ZERO____ZERO______FOUR____SIX______ONE__

2. methenyltetrahydrofolate cyclohydrolase
   a 5,10-methenyltetrahydrofolate + H2O <-> a 10-formyltetrahydrofolate + H+  (cytosol)
   Genes: gp_EGV__NINE____FIVE____NINE____THREE____SIX______FOUR____SIX______ONE__ or gp_EGW__ZERO____ONE____ZERO____ZERO____THREE______FOUR____SIX______ONE__ or gp_EGW__ZERO____NINE____NINE____SIX____TWO______FOUR____SIX______ONE__ or gp_EGW__ONE____ZERO____NINE____FIVE____ONE______FOUR____SIX______ONE__ or gp_EGV__NINE____TWO____ONE____EIGHT____NINE______FOUR____SIX______ONE__ or gp_EGV__NINE____NINE____SEVEN____SIX____FIVE______FOUR____SIX______ONE__

3. methylenetetrahydrofolate dehydrogenase
   a 5,10-methylenetetrahydrofolate + NADP+ <-> a 5,10-methenyltetrahydrofolate + NADPH  (cytosol)
   Genes: gp_EGV__NINE____FIVE____NINE____THREE____SIX______FOUR____SIX______ONE__ or gp_EGW__ZERO____ONE____ZERO____ZERO____THREE______FOUR____SIX______ONE__ or gp_EGW__ZERO____NINE____NINE____SIX____TWO______FOUR____SIX______ONE__ or gp_EGW__ONE____ZERO____NINE____FIVE____ONE______FOUR____SIX______ONE__ or gp_EGV__NINE____NINE____SEVEN____SIX____FIVE______FOUR____SIX______ONE__

4. 1.5.1.20-RXN
   a 5,10-methylenetetrahydrofolate + H+ + NADH -> a 5-methyltetrahydrofolate + NAD+  (cytosol)
   Genes: gp_EGW__ONE____TWO____NINE____FOUR____ONE______FOUR____SIX______ONE__

5. cobalamin-dependent methionine synthase
   L-homocysteine + a 5-methyltetrahydrofolate -> L-methionine + a tetrahydrofolate  (cytosol)
   Genes: gp_EGW__ZERO____ONE____NINE____ZERO____SIX______FOUR____SIX______ONE__

6. 5,10-methylenetetrahydrofolate:glycine hydroxymethyltransferase
   L-serine + a tetrahydrofolate <-> glycine + a 5,10-methylenetetrahydrofolate + H2O  (cytosol)
   Genes: gp_EGW__ZERO____ONE____TWO____SEVEN____NINE______FOUR____SIX______ONE__ or gp_EGW__ZERO____TWO____TWO____SIX____SEVEN______FOUR____SIX______ONE__

7. thymidylate synthase
   a 5,10-methylenetetrahydrofolate + dUMP -> dTMP + a 7,8-dihydrofolate  (cytosol)
   Genes: gp_EGW__ZERO____THREE____FIVE____EIGHT____SEVEN______FOUR____SIX______ONE__ or gp_EGW__ONE____FOUR____THREE____EIGHT____FIVE______FOUR____SIX______ONE__

8. dihydrofolate reductase
   a 7,8-dihydrofolate + NADPH + H+ -> a tetrahydrofolate + NADP+  (cytosol)
   Genes: gp_EGW__ONE____ONE____FIVE____ZERO____FOUR______FOUR____SIX______ONE__